Pathway: Phenylalanine metabolism - Acetivibrio thermocellus DSM 1313
KEGG pathway ctx00360
Organism: Acetivibrio thermocellus DSM 1313 (Prokaryotes > Bacteria > Clostridia > Acetivibrio)
Genes are placed on KEGG's reference pathway by orthology. The organism may not use every step.
Class: Metabolism > Amino acid metabolism

[Reactions]
- Phenylacetic acid => Phenylacetyl-CoA. ATP + Phenylacetic acid + CoA <=> AMP + Diphosphate + Phenylacetyl-CoA (R02539, EC 6.2.1.30). Catalysed by phenylacetate-CoA ligase: Clo1313_0380, Clo1313_1614.
- Phenylpyruvate <=> L-Phenylalanine. L-Phenylalanine + 2-Oxoglutarate <=> Phenylpyruvate + L-Glutamate (R00694, EC 2.6.1.1, 2.6.1.9). Catalysed by aspartate aminotransferase: Clo1313_1467; histidinol-phosphate aminotransferase: Clo1313_0424, Clo1313_1619; aspartate aminotransferase: Clo1313_1657.
